Bacteroides_caccae (ChildrenGutMicrobialGEMs): Phenylalanine, tyrosine and tryptophan biosynthesis
Organism: Bacteroides caccae
17 reactions.

1. Phosphoenolpyruvate:D-erythrose-4-phosphate (rxn01332), EC 2.5.1.54
   H2O + Phosphoenolpyruvate + D-Erythrose4-phosphate → H+ + DAHP + Phosphate  (cytosol)

2. 2-Dehydro-3-deoxy-D-arabino-heptonate 7-phosphate phosphate-lyase (rxn02212), EC 4.2.3.4
   DAHP → H+ + 5-Dehydroquinate + Phosphate  (cytosol)

3. 3-Dehydroquinate hydro-lyase (rxn02213), EC 4.2.1.10
   5-Dehydroquinate → H2O + 3-Dehydroshikimate  (cytosol)

4. Shikimate:NADP+ 5-oxidoreductase (rxn01740), EC 1.1.1.25
   NADP + Shikimate ⇌ H+ + NADPH + 3-Dehydroshikimate  (cytosol)

5. L-Aspartate:2-oxoglutarate aminotransferase (rxn01270), EC 2.6.1.57
   Oxaloacetate + Pretyrosine ⇌ L-Aspartate + Prephenate  (cytosol)

6. Prephenate hydro-lyase (decarboxylating) (rxn01000), EC 4.2.1.51
   H+ + Prephenate → H2O + CO2 + Phenylpyruvate  (cytosol)

7. Prephenate:NADP+ oxidoreductase(decarboxylating) (rxn01269), EC 1.3.1.13
   NADP + Prephenate → NADPH + CO2 + p-hydroxyphenylpyruvate  (cytosol)

8. Prephenate:NAD+ oxidoreductase(decarboxylating) (rxn01268), EC 1.3.1.12
   NAD + Prephenate → NADH + CO2 + p-hydroxyphenylpyruvate  (cytosol)

9. 5-O-(1-Carboxyvinyl)-3-phosphoshikimate phosphate-lyase (rxn01255), EC 4.2.3.5
   5-O--1-Carboxyvinyl-3-phosphoshikimate → H+ + Phosphate + Chorismate  (cytosol)

10. Chorismate pyruvate-lyase (amino-accepting) (rxn00726), EC 4.1.3.27
   Chorismate + NH3 ⇌ H+ + H2O + Pyruvate + Anthranilate  (cytosol)

11. N-(5-Phospho-D-ribosyl)anthranilate:pyrophosphate (rxn00791), EC 2.4.2.18
   PPi + N-5-phosphoribosyl-anthranilate ⇌ PRPP + Anthranilate  (cytosol)

12. Chorismate pyruvate-lyase (amino-accepting) (rxn00727), EC 4.1.3.27
   Chorismate + L-Glutamine → H+ + L-Glutamate + Pyruvate + Anthranilate  (cytosol)

13. ATP:shikimate 3-phosphotransferase (rxn01739), EC 2.7.1.71
   ATP + Shikimate ⇌ ADP + 3-phosphoshikimate  (cytosol)

14. N-(5-Phospho-beta-D-ribosyl)anthranilate ketol-isomerase (rxn02508), EC 5.3.1.24
   N-5-phosphoribosyl-anthranilate ⇌ 1-(2-carboxyphenylamino)-1-deoxyribulose 5-phosphate  (cytosol)

15. 1-(2-Carboxyphenylamino)-1-deoxy-D-ribulose-5-phosphate (rxn02507), EC 4.1.1.48
   H+ + 1-(2-carboxyphenylamino)-1-deoxyribulose 5-phosphate ⇌ H2O + CO2 + Indoleglycerol phosphate  (cytosol)

16. (1S,2R)-1-C-(indol-3-yl)glycerol 3-phosphate (rxn01682), EC 4.1.2.8
   Indoleglycerol phosphate ⇌ Glyceraldehyde3-phosphate + indol  (cytosol)

17. L-Serine hydro-lyase (adding indoleglycerol-phosphate) (rxn00474), EC 4.2.1.122
   L-Serine + indol → H2O + L-Tryptophan  (cytosol)